# Cysteine and methionine metabolism - Corynebacterium ulcerans 131002
KEGG pathway cuj00270
Organism: Corynebacterium ulcerans 131002 (Prokaryotes > Bacteria > Actinomycetota > Corynebacterium)
The steps and any description are KEGG's general ones. This genome's genes are matched to them by orthology.
Class: Metabolism > Amino acid metabolism

[Cysteine biosynthesis, serine => cysteine (module M00021, complete in this genome)]
Step 1: L-Serine <=> O-Acetyl-L-serine. L-Serine + Acetyl-CoA <=> O-Acetyl-L-serine + CoA (R00586, EC 2.3.1.30). Catalysed by serine O-acetyltransferase: cysE (CUL131002_1803).
Step 2: O-Acetyl-L-serine + Hydrogen sulfide => L-Cysteine. O-Acetyl-L-serine + Hydrogen sulfide <=> L-Cysteine + Acetate (R00897, EC 2.5.1.47). Catalysed by cysteine synthase: CUL131002_1802.

[Methionine biosynthesis, aspartate => homoserine => methionine (module M00017, partly present)]
Step 1: L-Aspartate => 4-Phospho-L-aspartate. ATP + L-Aspartate <=> ADP + 4-Phospho-L-aspartate (R00480, EC 2.7.2.4). Catalysed by aspartate kinase: lysC (CUL131002_0222).
Step 2: 4-Phospho-L-aspartate => L-Aspartate 4-semialdehyde. L-Aspartate 4-semialdehyde + Orthophosphate + NADP+ <=> 4-Phospho-L-aspartate + NADPH + H+ (R02291, EC 1.2.1.11). Catalysed by aspartate-semialdehyde dehydrogenase: asd (CUL131002_0224).
Step 3: L-Aspartate 4-semialdehyde <=> L-Homoserine. L-Homoserine + NAD+ <=> L-Aspartate 4-semialdehyde + NADH + H+ (R01773, EC 1.1.1.3). Catalysed by homoserine dehydrogenase: hom (CUL131002_0900). Alternatively: L-Homoserine + NADP+ <=> L-Aspartate 4-semialdehyde + NADPH + H+ (R01775, EC 1.1.1.3). Catalysed by homoserine dehydrogenase: hom.
Step 4: L-Homoserine <=> O-Succinyl-L-homoserine. Succinyl-CoA + L-Homoserine <=> CoA + O-Succinyl-L-homoserine (R01777, EC 2.3.1.46). Catalysed by homoserine O-acetyltransferase/O-succinyltransferase: metX (CUL131002_0502c).
Step 5: O-Succinyl-L-homoserine => L-Cystathionine. Reaction R03260. No gene is listed for this step.
Step 6: From the product of step 3: L-Homoserine => O-Phospho-L-homoserine. ATP + L-Homoserine <=> ADP + O-Phospho-L-homoserine (R01771, EC 2.7.1.39). Catalysed by homoserine kinase: thrB (CUL131002_0901).
Step 7: O-Phospho-L-homoserine => L-Cystathionine. Reaction R13363. No gene is listed for this step.
Step 8: L-Cystathionine => L-Homocysteine. Reaction R01286. No gene is listed for this step.
Step 9: L-Homocysteine => L-Methionine. 5-Methyltetrahydrofolate + L-Homocysteine <=> Tetrahydrofolate + L-Methionine (R00946, EC 2.1.1.13). Catalysed by 5-methyltetrahydrofolate--homocysteine methyltransferase: metH (CUL131002_1145c).

[Methionine degradation (module M00035, partly present)]
Step 1: L-Methionine => S-Adenosyl-L-methionine. Orthophosphate + Diphosphate + S-Adenosyl-L-methionine <=> ATP + L-Methionine + H2O (R00177, EC 2.5.1.6). Catalysed by S-adenosylmethionine synthetase: metK (CUL131002_1218c).
Step 2: S-Adenosyl-L-methionine => S-Adenosyl-L-homocysteine. Reaction R04858. No gene is listed for this step.
Step 3: S-Adenosyl-L-homocysteine => L-Homocysteine. S-Adenosyl-L-homocysteine + H2O <=> Adenosine + L-Homocysteine (R00192, EC 3.13.2.1). Catalysed by adenosylhomocysteinase: ahcY (CUL131002_0571).
Step 4: L-Serine + L-Homocysteine => L-Cystathionine. L-Serine + L-Homocysteine <=> L-Cystathionine + H2O (R01290, EC 4.2.1.22). Catalysed by cystathionine beta-synthase: cbs (CUL131002_0675c).

[Further reactions]
- 5'-Methylthioadenosine => S-Methyl-5-thio-D-ribose 1-phosphate. 5'-Methylthioadenosine + Orthophosphate <=> Adenine + S-Methyl-5-thio-D-ribose 1-phosphate (R01402, EC 2.4.2.28). Catalysed by purine-nucleoside/S-methyl-5'-thioadenosine phosphorylase / adenosine deaminase: CUL131002_1500c.
- Methanethiol => L-Methionine. O-Acetyl-L-homoserine + Methanethiol <=> L-Methionine + Acetate (R00651, EC 2.5.1.49). Catalysed by O-acetylhomoserine (thiol)-lyase: met (CUL131002_0509c).
- L-Homoserine => O-Acetyl-L-homoserine. Acetyl-CoA + L-Homoserine <=> CoA + O-Acetyl-L-homoserine (R01776, EC 2.3.1.31). Catalysed by homoserine O-acetyltransferase/O-succinyltransferase: metX.
- O-Acetyl-L-homoserine => L-Homocysteine. O-Acetyl-L-homoserine + Hydrogen sulfide <=> L-Homocysteine + Acetate (R01287, EC 2.5.1.49). Catalysed by O-acetylhomoserine (thiol)-lyase: met.
- O-Acetyl-L-homoserine => L-Homocysteine. O-Acetyl-L-homoserine + Thiosulfate + Thioredoxin + H+ <=> L-Homocysteine + Sulfite + Thioredoxin disulfide + Acetate (R02026). Catalysed by O-acetylhomoserine (thiol)-lyase: met.
- 2-Oxobutanoate <=> (S)-2-Aminobutanoate. (S)-2-Aminobutanoate + 2-Oxoglutarate <=> 2-Oxobutanoate + L-Glutamate (R10991, EC 2.6.1.42). Catalysed by branched-chain amino acid aminotransferase: ilvE (CUL131002_1545c).
- Mercaptopyruvate => 3-Mercaptolactate. 3-Mercaptolactate + NAD+ <=> Mercaptopyruvate + NADH + H+ (R03104, EC 1.1.1.27). Catalysed by L-lactate dehydrogenase: ldh (CUL131002_2113c), ldhA (CUL131002_0346c).
- Mercaptopyruvate => Pyruvate. Mercaptopyruvate + Thioredoxin <=> Hydrogen sulfide + Pyruvate + Thioredoxin disulfide (R03105, EC 2.8.1.2). Catalysed by thiosulfate/3-mercaptopyruvate sulfurtransferase: sseB (CUL131002_1982c), cysA (CUL131002_0534c), sseA1 (CUL131002_0060c).
- L-Serine => Dehydroalanine. L-Serine <=> Dehydroalanine + H2O (R00590, EC 4.3.1.17). Catalysed by L-serine dehydratase: sdaB (CUL131002_1254), sdaA (CUL131002_0417).
- O-Phospho-L-serine <=> 3-Phosphonooxypyruvate. O-Phospho-L-serine + 2-Oxoglutarate <=> 3-Phosphonooxypyruvate + L-Glutamate (R04173, EC 2.6.1.52). Catalysed by phosphoserine aminotransferase: serC (CUL131002_0659c).
- 3-Phosphonooxypyruvate <=> 3-Phospho-D-glycerate. 3-Phospho-D-glycerate + NAD+ <=> 3-Phosphonooxypyruvate + NADH + H+ (R01513, EC 1.1.1.95). Catalysed by D-3-phosphoglycerate dehydrogenase / 2-oxoglutarate reductase: serA (CUL131002_0966).
- O-Phospho-L-serine => L-Cysteine. O-Phospho-L-serine + Hydrogen sulfide <=> L-Cysteine + Orthophosphate (R07274, EC 2.5.1.47). Catalysed by cysteine synthase: CUL131002_1802.
- (2R)-3-Sulfolactate <=> 3-Sulfopyruvate. (2R)-3-Sulfolactate + NAD+ <=> 3-Sulfopyruvate + NADH + H+ (R07136, EC 1.1.1.37). Catalysed by malate dehydrogenase: mdh (CUL131002_1693c).

[Modules complete in this genome]
- Cysteine biosynthesis, serine => cysteine (M00021)
